Threonine and Lysine Metabolism in Wolbachia endosymbiont of Dactylopius coccus wDacA
Subsystem of EMBL GEMs Wolbachia endosymbiont of Dactylopius coccus wDacA, a genome-scale metabolic model of Wolbachia endosymbiont of Dactylopius coccus wDacA. It holds 9 reactions and 8 genes.
The model file names no subsystems; reactions are grouped by the subsystem or pathway that their identifiers have in BiGG, VMH, KEGG or MetaCyc, so a group may be only a fragment of its pathway.

1. Aspartate-semialdehyde dehydrogenase (ASAD), EC 1.2.1.11
   L-Aspartate 4-semialdehyde + NADP+ + Phosphate <=> 4-Phospho-L-aspartate + H+ + NADPH  (cytosol)
   Genes: WP_064124980.1

2. Aspartate kinase (ASPK), EC 2.7.2.4
   L-Aspartate + ATP <=> 4-Phospho-L-aspartate + ADP  (cytosol)
   Genes: WP_064125463.1

3. Dihydrodipicolinate synthase (DHDPS)
   L-Aspartate 4-semialdehyde + Pyruvate => 2,3-Dihydrodipicolinate + H+ + 2 H2O  (cytosol)
   Genes: WP_064125084.1

4. Dihydrodipicolinate reductase (NADPH) (DHDPRy), EC 1.3.1.26
   2,3-Dihydrodipicolinate + H+ + NADPH => NADP+ + 2,3,4,5-Tetrahydrodipicolinate  (cytosol)
   Genes: WP_006279993.1

5. Tetrahydrodipicolinate succinylase (THDPS), EC 2.3.1.117
   H2O + Succinyl-CoA + 2,3,4,5-Tetrahydrodipicolinate => CoA + N-Succinyl-2-L-amino-6-oxoheptanedioate  (cytosol)
   Genes: WP_064124715.1

6. Succinyldiaminopimelate transaminase (SDPTA), EC 2.6.1.17
   2-Oxoglutarate + N-Succinyl-LL-2,6-diaminoheptanedioate <=> L-Glutamate + N-Succinyl-2-L-amino-6-oxoheptanedioate  (cytosol)
   Genes: WP_064125538.1

7. Succinyl-diaminopimelate desuccinylase (SDPDS), EC 3.5.1.18
   H2O + N-Succinyl-LL-2,6-diaminoheptanedioate => LL-2,6-Diaminoheptanedioate + Succinate  (cytosol)
   Genes: WP_064125334.1

8. Diaminopimelate epimerase (DAPE), EC 5.1.1.7
   LL-2,6-Diaminoheptanedioate <=> Meso-2,6-Diaminoheptanedioate  (cytosol)
   Genes: WP_064125335.1

9. Diaminopimelate decarboxylase (DAPDC), EC 4.1.1.20
   Meso-2,6-Diaminoheptanedioate + H+ => CO2 + L-Lysine  (cytosol)

Genes: WP_064124980.1, WP_064125463.1, WP_064125335.1, WP_006279993.1, WP_064125084.1, WP_064125334.1, WP_064125538.1, WP_064124715.1